Pathway: 2-Oxocarboxylic acid metabolism - Actinomadura parvosata subsp. kistnae
KEGG pathway noa01210
Organism: Actinomadura parvosata subsp. kistnae (Prokaryotes > Bacteria > Actinomycetota > Nonomuraea)
Derived from the reference map by orthology, which does not show that the pathway is active here.
Only part of this genome's gene assignments is listed here.
Class: Pathway map

[Valine/isoleucine biosynthesis, pyruvate => valine / 2-oxobutanoate => isoleucine (module M00019, complete in this genome)]
1) Pyruvate => (S)-2-Acetolactate. (S)-2-Acetolactate + CO2 <=> 2 Pyruvate (R00226, EC 2.2.1.6). Catalysed by acetolactate synthase I/II/III large subunit: BKM31_07200, BKM31_17670, BKM31_34245, BKM31_53380; acetolactate synthase I/III small subunit: BKM31_53385.
2) (S)-2-Acetolactate <=> 3-Hydroxy-3-methyl-2-oxobutanoic acid (R05071, EC 1.1.1.86). Catalysed by ketol-acid reductoisomerase: BKM31_53390.
3) 3-Hydroxy-3-methyl-2-oxobutanoic acid => (R)-2,3-Dihydroxy-3-methylbutanoate. (R)-2,3-Dihydroxy-3-methylbutanoate + NADP+ <=> 3-Hydroxy-3-methyl-2-oxobutanoic acid + NADPH + H+ (R04440, EC 1.1.1.86). Catalysed by ketol-acid reductoisomerase: BKM31_53390.
- Alternative to steps 2-3: (S)-2-Acetolactate => (R)-2,3-Dihydroxy-3-methylbutanoate. (R)-2,3-Dihydroxy-3-methylbutanoate + NADP+ <=> (S)-2-Acetolactate + NADPH + H+ (R04439, EC 1.1.1.86). Catalysed by ketol-acid reductoisomerase: BKM31_53390.
4) (R)-2,3-Dihydroxy-3-methylbutanoate => 3-Methyl-2-oxobutanoic acid. (R)-2,3-Dihydroxy-3-methylbutanoate <=> 3-Methyl-2-oxobutanoic acid + H2O (R04441, EC 4.2.1.9). Catalysed by dihydroxy-acid dehydratase: BKM31_12255, BKM31_55135, BKM31_57010.
5) 3-Methyl-2-oxobutanoic acid <=> L-Valine. L-Valine + 2-Oxoglutarate <=> 3-Methyl-2-oxobutanoic acid + L-Glutamate (R01214, EC 2.6.1.42). Catalysed by branched-chain amino acid aminotransferase: BKM31_04320, BKM31_04620, BKM31_53525.
6) New starting compound: 2-Oxobutanoate => (S)-2-Aceto-2-hydroxybutanoate. Pyruvate + 2-Oxobutanoate <=> (S)-2-Aceto-2-hydroxybutanoate + CO2 (R08648, EC 2.2.1.6). Catalysed by acetolactate synthase I/II/III large subunit: BKM31_07200, BKM31_17670, BKM31_34245, BKM31_53380; acetolactate synthase I/III small subunit: BKM31_53385.
7) (S)-2-Aceto-2-hydroxybutanoate <=> (R)-3-Hydroxy-3-methyl-2-oxopentanoate (R05069, EC 1.1.1.86). Catalysed by ketol-acid reductoisomerase: BKM31_53390.
8) (R)-3-Hydroxy-3-methyl-2-oxopentanoate => (R)-2,3-Dihydroxy-3-methylpentanoate. (R)-2,3-Dihydroxy-3-methylpentanoate + NADP+ <=> (R)-3-Hydroxy-3-methyl-2-oxopentanoate + NADPH + H+ (R05068, EC 1.1.1.86). Catalysed by ketol-acid reductoisomerase: BKM31_53390.
9) (R)-2,3-Dihydroxy-3-methylpentanoate => (S)-3-Methyl-2-oxopentanoic acid. (R)-2,3-Dihydroxy-3-methylpentanoate <=> (S)-3-Methyl-2-oxopentanoic acid + H2O (R05070, EC 4.2.1.9). Catalysed by dihydroxy-acid dehydratase: BKM31_12255, BKM31_55135, BKM31_57010.
10) (S)-3-Methyl-2-oxopentanoic acid <=> L-Isoleucine. L-Isoleucine + 2-Oxoglutarate <=> (S)-3-Methyl-2-oxopentanoic acid + L-Glutamate (R02199, EC 2.6.1.42). Catalysed by branched-chain amino acid aminotransferase: BKM31_04320, BKM31_04620, BKM31_53525.

[Citrate cycle, first carbon oxidation, oxaloacetate => 2-oxoglutarate (module M00010, complete in this genome)]
1) Oxaloacetate + Acetyl-CoA => Citrate. Citrate + CoA <=> Acetyl-CoA + H2O + Oxaloacetate (R00351, EC 2.3.3.1, 2.3.3.3). Catalysed by citrate synthase: BKM31_02155, BKM31_09200, BKM31_39790, BKM31_40930; citrate (Re)-synthase: BKM31_02150.
2) Citrate => Isocitrate. Citrate <=> cis-Aconitate + H2O (R01325, EC 4.2.1.3). Catalysed by aconitate hydratase: BKM31_00905. Then: Isocitrate <=> cis-Aconitate + H2O (R01900, EC 4.2.1.3). Catalysed by aconitate hydratase: BKM31_00905. Alternatively: Citrate <=> Isocitrate (R01324, EC 4.2.1.3). Catalysed by aconitate hydratase: BKM31_00905.
3) Isocitrate => 2-Oxoglutarate. Isocitrate + NADP+ <=> Oxalosuccinate + NADPH + H+ (R01899, EC 1.1.1.42). Catalysed by isocitrate dehydrogenase: BKM31_39780. Then: Oxalosuccinate <=> 2-Oxoglutarate + CO2 (R00268, EC 1.1.1.42). Catalysed by isocitrate dehydrogenase: BKM31_39780. Alternatively: Isocitrate + NADP+ <=> 2-Oxoglutarate + CO2 + NADPH + H+ (R00267, EC 1.1.1.42). Catalysed by isocitrate dehydrogenase: BKM31_39780.

[Ornithine biosynthesis, glutamate => ornithine (module M00028, complete in this genome)]
1) L-Glutamate => N-Acetyl-L-glutamate. Acetyl-CoA + L-Glutamate <=> CoA + N-Acetyl-L-glutamate (R00259, EC 2.3.1.1). Catalysed by amino-acid N-acetyltransferase: BKM31_47155; glutamate N-acetyltransferase / amino-acid N-acetyltransferase: BKM31_05145; N-acetylglutamate synthase: BKM31_58220.
2) N-Acetyl-L-glutamate => N-Acetyl-L-glutamate 5-phosphate. ATP + N-Acetyl-L-glutamate <=> ADP + N-Acetyl-L-glutamate 5-phosphate (R02649, EC 2.7.2.8). Catalysed by acetylglutamate kinase: BKM31_05150.
3) N-Acetyl-L-glutamate 5-phosphate => N-Acetyl-L-glutamate 5-semialdehyde. N-Acetyl-L-glutamate 5-semialdehyde + Orthophosphate + NADP+ <=> N-Acetyl-L-glutamate 5-phosphate + NADPH + H+ (R03443, EC 1.2.1.38). Catalysed by N-acetyl-gamma-glutamyl-phosphate reductase: BKM31_05140.
4) N-Acetyl-L-glutamate 5-semialdehyde => N-Acetylornithine. N-Acetylornithine + 2-Oxoglutarate <=> N-Acetyl-L-glutamate 5-semialdehyde + L-Glutamate (R02283, EC 2.6.1.11). Catalysed by acetylornithine/N-succinyldiaminopimelate aminotransferase: BKM31_05155.
5) N-Acetylornithine => L-Ornithine. N-Acetylornithine + H2O <=> Acetate + L-Ornithine (R00669, EC 3.5.1.16). Catalysed by acetylornithine deacetylase: BKM31_29740. Alternatively: N-Acetylornithine + L-Glutamate <=> L-Ornithine + N-Acetyl-L-glutamate (R02282, EC 2.3.1.35). Catalysed by glutamate N-acetyltransferase / amino-acid N-acetyltransferase: BKM31_05145.

[Leucine biosynthesis, 2-oxoisovalerate => 2-oxoisocaproate (module M00432, complete in this genome)]
1) 3-Methyl-2-oxobutanoic acid + Acetyl-CoA => alpha-Isopropylmalate. alpha-Isopropylmalate + CoA <=> Acetyl-CoA + 3-Methyl-2-oxobutanoic acid + H2O (R01213, EC 2.3.3.13). Catalysed by 2-isopropylmalate synthase: BKM31_04065, BKM31_33055, BKM31_53535.
2) alpha-Isopropylmalate => (2R,3S)-3-Isopropylmalate. alpha-Isopropylmalate <=> 2-Isopropylmaleate + H2O (R03968, EC 4.2.1.33). Catalysed by 3-isopropylmalate/(R)-2-methylmalate dehydratase large subunit: BKM31_53660; 3-isopropylmalate/(R)-2-methylmalate dehydratase small subunit: BKM31_53665. Then: (2R,3S)-3-Isopropylmalate <=> 2-Isopropylmaleate + H2O (R04001, EC 4.2.1.33). Catalysed by 3-isopropylmalate/(R)-2-methylmalate dehydratase large subunit: BKM31_53660; 3-isopropylmalate/(R)-2-methylmalate dehydratase small subunit: BKM31_53665.
3) (2R,3S)-3-Isopropylmalate => 4-Methyl-2-oxopentanoate. (2R,3S)-3-Isopropylmalate + NAD+ <=> (2S)-2-Isopropyl-3-oxosuccinate + NADH + H+ (R04426, EC 1.1.1.85). Catalysed by 3-isopropylmalate dehydrogenase: BKM31_53520. Then: 4-Methyl-2-oxopentanoate + CO2 <=> (2S)-2-Isopropyl-3-oxosuccinate (R01652). Non-enzymatic.

[Isoleucine biosynthesis, pyruvate => 2-oxobutanoate (module M00535, partly present)]
1) Pyruvate => (R)-2-Methylmalate. Reaction R07399.
2) (R)-2-Methylmalate => 2-Methylmaleate. (R)-2-Methylmalate <=> 2-Methylmaleate + H2O (R03896, EC 4.2.1.35). Catalysed by 3-isopropylmalate/(R)-2-methylmalate dehydratase large subunit: BKM31_53660; 3-isopropylmalate/(R)-2-methylmalate dehydratase small subunit: BKM31_53665.
3) 2-Methylmaleate => D-erythro-3-Methylmalate. 2-Methylmaleate + H2O <=> D-erythro-3-Methylmalate (R03898, EC 4.2.1.35). Catalysed by 3-isopropylmalate/(R)-2-methylmalate dehydratase large subunit: BKM31_53660; 3-isopropylmalate/(R)-2-methylmalate dehydratase small subunit: BKM31_53665.
4) D-erythro-3-Methylmalate => 2-Oxobutanoate. 2-Oxobutanoate + CO2 + NADH + H+ <=> D-erythro-3-Methylmalate + NAD+ (R00994, EC 1.1.1.85). Catalysed by 3-isopropylmalate dehydrogenase: BKM31_53520.

[Further reactions]
- L-Aspartate => 4-Phospho-L-aspartate. ATP + L-Aspartate <=> ADP + 4-Phospho-L-aspartate (R00480, EC 2.7.2.4). Catalysed by aspartate kinase: BKM31_10910, BKM31_46405.
- 4-Phospho-L-aspartate => L-Aspartate 4-semialdehyde. L-Aspartate 4-semialdehyde + Orthophosphate + NADP+ <=> 4-Phospho-L-aspartate + NADPH + H+ (R02291, EC 1.2.1.11). Catalysed by aspartate-semialdehyde dehydrogenase: BKM31_46410.
- Links 2-Oxoglutarate + L-Phenylalanine and L-Glutamate + Phenylpyruvate. L-Phenylalanine + 2-Oxoglutarate <=> Phenylpyruvate + L-Glutamate (R00694, EC 2.6.1.1). Catalysed by aspartate aminotransferase: BKM31_40755, BKM31_46495.
- Links 2-Oxoglutarate + L-Tyrosine and L-Glutamate + 3-(4-Hydroxyphenyl)pyruvate. L-Tyrosine + 2-Oxoglutarate <=> 3-(4-Hydroxyphenyl)pyruvate + L-Glutamate (R00734, EC 2.6.1.1). Catalysed by aspartate aminotransferase: BKM31_40755, BKM31_46495.
- 2-Oxoglutarate => Succinyl-CoA. 2 Reduced ferredoxin + Succinyl-CoA + CO2 + 2 H+ <=> 2 Oxidized ferredoxin + 2-Oxoglutarate + CoA (R01197, EC 1.2.7.11, 1.2.7.3). Catalysed by 2-oxoglutarate/2-oxoacid ferredoxin oxidoreductase subunit alpha: BKM31_42680; 2-oxoglutarate/2-oxoacid ferredoxin oxidoreductase subunit beta: BKM31_42685.
- 2-Oxoglutarate => Succinyl-CoA. 2-Oxoglutarate + CoA + NAD+ <=> Succinyl-CoA + CO2 + NADH + H+ (R08549, EC 1.2.1.105). Catalysed by dihydrolipoyl dehydrogenase: BKM31_29125, BKM31_48530; multifunctional 2-oxoglutarate metabolism enzyme: kgd (BKM31_52685).
- 2-Oxoadipate => Glutaryl-CoA. 2-Oxoadipate + CoA + NAD+ <=> Glutaryl-CoA + CO2 + NADH + H+ (R01933, EC 1.2.1.-). Catalysed by dihydrolipoyl dehydrogenase: BKM31_29125, BKM31_48530.
- Pyruvate => Acetyl-CoA. Pyruvate + CoA + NAD+ <=> Acetyl-CoA + CO2 + NADH + H+ (R00209, EC 1.2.1.104). Catalysed by pyruvate dehydrogenase E1 component: BKM31_43790, BKM31_58400; dihydrolipoyl dehydrogenase: BKM31_29125, BKM31_48530; pyruvate dehydrogenase E2 component (dihydrolipoyllysine-residue acetyltransferase): BKM31_29130.
- Pyruvate => Acetyl-CoA. 2 Reduced ferredoxin + Acetyl-CoA + CO2 + 2 H+ <=> 2 Oxidized ferredoxin + Pyruvate + CoA (R01196, EC 1.2.7.1, 1.2.7.11). Catalysed by pyruvate ferredoxin oxidoreductase alpha subunit: porA (BKM31_18780); pyruvate ferredoxin oxidoreductase beta subunit: BKM31_18785; pyruvate ferredoxin oxidoreductase gamma subunit: BKM31_18775; 2-oxoglutarate/2-oxoacid ferredoxin oxidoreductase subunit alpha: BKM31_42680; 2-oxoglutarate/2-oxoacid ferredoxin oxidoreductase subunit beta: BKM31_42685.
- 3-Methyl-2-oxobutanoic acid => 2-Methylpropanoyl-CoA. 3-Methyl-2-oxobutanoic acid + CoA + NAD+ <=> 2-Methylpropanoyl-CoA + CO2 + NADH + H+ (R01210, EC 1.2.1.25). Catalysed by 2-oxoisovalerate dehydrogenase E1 component subunit alpha: BKM31_07390, BKM31_48695; 2-oxoisovalerate dehydrogenase E1 component subunit beta: BKM31_07385, BKM31_48700; dihydrolipoyl dehydrogenase: BKM31_29125, BKM31_48530; 2-oxoisovalerate dehydrogenase E2 component (dihydrolipoyl transacylase): BKM31_07380, BKM31_48705; 2-oxoisovalerate dehydrogenase E1 component: BKM31_02245.
- 2-Oxobutanoate => Propanoyl-CoA. 2 Oxidized ferredoxin + 2-Oxobutanoate + CoA <=> 2 Reduced ferredoxin + Propanoyl-CoA + CO2 + 2 H+ (R01199, EC 1.2.7.1). Catalysed by pyruvate ferredoxin oxidoreductase alpha subunit: porA; pyruvate ferredoxin oxidoreductase beta subunit: BKM31_18785; pyruvate ferredoxin oxidoreductase gamma subunit: BKM31_18775.
- 2-Oxobutanoate <=> (S)-2-Aminobutanoate. (S)-2-Aminobutanoate + 2-Oxoglutarate <=> 2-Oxobutanoate + L-Glutamate (R10991, EC 2.6.1.42). Catalysed by branched-chain amino acid aminotransferase: BKM31_04320, BKM31_04620, BKM31_53525.
- (S)-3-Methyl-2-oxopentanoic acid => (S)-2-Methylbutanoyl-CoA. (S)-3-Methyl-2-oxopentanoic acid + CoA + NAD+ <=> (S)-2-Methylbutanoyl-CoA + CO2 + NADH + H+ (R03171, EC 1.2.1.25). Catalysed by 2-oxoisovalerate dehydrogenase E1 component subunit alpha: BKM31_07390, BKM31_48695; 2-oxoisovalerate dehydrogenase E1 component subunit beta: BKM31_07385, BKM31_48700; dihydrolipoyl dehydrogenase: BKM31_29125, BKM31_48530; 2-oxoisovalerate dehydrogenase E2 component (dihydrolipoyl transacylase): BKM31_07380, BKM31_48705; 2-oxoisovalerate dehydrogenase E1 component: BKM31_02245.
- Oxaloacetate <=> L-Aspartate. L-Aspartate + 2-Oxoglutarate <=> Oxaloacetate + L-Glutamate (R00355, EC 2.6.1.1). Catalysed by aspartate aminotransferase: BKM31_40755, BKM31_46495.
- alpha-Isopropylmalate => (2R,3S)-3-Isopropylmalate. (2R,3S)-3-Isopropylmalate <=> alpha-Isopropylmalate (R10170, EC 4.2.1.33). Catalysed by 3-isopropylmalate/(R)-2-methylmalate dehydratase large subunit: BKM31_53660; 3-isopropylmalate/(R)-2-methylmalate dehydratase small subunit: BKM31_53665.
- (2R,3S)-3-Isopropylmalate => 4-Methyl-2-oxopentanoate. (2R,3S)-3-Isopropylmalate + NAD+ <=> 4-Methyl-2-oxopentanoate + CO2 + NADH + H+ (R10052, EC 1.1.1.85). Catalysed by 3-isopropylmalate dehydrogenase: BKM31_53520.
- 4-Methyl-2-oxopentanoate <=> L-Leucine. L-Leucine + 2-Oxoglutarate <=> 4-Methyl-2-oxopentanoate + L-Glutamate (R01090, EC 2.6.1.42). Catalysed by branched-chain amino acid aminotransferase: BKM31_04320, BKM31_04620, BKM31_53525.
- 4-Methyl-2-oxopentanoate => 3-Methylbutanoyl-CoA. 4-Methyl-2-oxopentanoate + CoA + NAD+ <=> 3-Methylbutanoyl-CoA + CO2 + NADH + H+ (R01651, EC 1.2.1.25). Catalysed by 2-oxoisovalerate dehydrogenase E1 component subunit alpha: BKM31_07390, BKM31_48695; 2-oxoisovalerate dehydrogenase E1 component subunit beta: BKM31_07385, BKM31_48700; dihydrolipoyl dehydrogenase: BKM31_29125, BKM31_48530; 2-oxoisovalerate dehydrogenase E2 component (dihydrolipoyl transacylase): BKM31_07380, BKM31_48705; 2-oxoisovalerate dehydrogenase E1 component: BKM31_02245.
- L-Alanine <=> Pyruvate. L-Alanine + Glyoxylate <=> Pyruvate + Glycine (R00369, EC 2.6.1.44). Catalysed by alanine-glyoxylate transaminase / serine-glyoxylate transaminase / serine-pyruvate transaminase: BKM31_31100.
- 2-(2'-Methylthio)ethylmalic acid <=> 3-(2'-Methylthio)ethylmalic acid (R08620, EC 4.2.1.170). Catalysed by 3-isopropylmalate/(R)-2-methylmalate dehydratase large subunit: BKM31_53660.
- Links 2-Oxo-5-methylthiopentanoic acid and Homomethionine. 2-Oxo-5-methylthiopentanoic acid + L-Amino acid <=> Homomethionine + 2-Oxo acid (R08622, EC 2.6.1.-). Catalysed by branched-chain amino acid aminotransferase: BKM31_04320, BKM31_04620, BKM31_53525.
- 2-(3'-Methylthio)propylmalic acid <=> 3-(3'-Methylthio)propylmalic acid (R08624, EC 4.2.1.170). Catalysed by 3-isopropylmalate/(R)-2-methylmalate dehydratase large subunit: BKM31_53660.
- Links 2-Oxo-6-methylthiohexanoic acid and Dihomomethionine. 2-Oxo-6-methylthiohexanoic acid + L-Amino acid <=> Dihomomethionine + 2-Oxo acid (R08626, EC 2.6.1.-). Catalysed by branched-chain amino acid aminotransferase: BKM31_04320, BKM31_04620, BKM31_53525.
- 2-(4'-Methylthio)butylmalic acid <=> 3-(4'-Methylthio)butylmalic acid (R08628, EC 4.2.1.170). Catalysed by 3-isopropylmalate/(R)-2-methylmalate dehydratase large subunit: BKM31_53660.
- 2-(5'-Methylthio)pentylmalic acid <=> 3-(5'-Methylthio)pentylmalic acid (R08634, EC 4.2.1.170). Catalysed by 3-isopropylmalate/(R)-2-methylmalate dehydratase large subunit: BKM31_53660.
- 2-(6'-Methylthio)hexylmalic acid <=> 3-(6'-Methylthio)hexylmalic acid (R08641, EC 4.2.1.170). Catalysed by 3-isopropylmalate/(R)-2-methylmalate dehydratase large subunit: BKM31_53660.
- 2-(7'-Methylthio)heptylmalic acid <=> 3-(7'-Methylthio)heptylmalic acid (R08645, EC 4.2.1.170). Catalysed by 3-isopropylmalate/(R)-2-methylmalate dehydratase large subunit: BKM31_53660.

[Modules complete in this genome]
- Valine/isoleucine biosynthesis, pyruvate => valine / 2-oxobutanoate => isoleucine (M00019)
- Ornithine biosynthesis, glutamate => ornithine (M00028)
- Citrate cycle, first carbon oxidation, oxaloacetate => 2-oxoglutarate (M00010)
- Citrate cycle, second carbon oxidation, 2-oxoglutarate => oxaloacetate (M00011)
- Leucine biosynthesis, 2-oxoisovalerate => 2-oxoisocaproate (M00432)
- Pyruvate oxidation, pyruvate => acetyl-CoA (M00307)
